# Folate biosynthesis - Klebsiella sp. PCX
KEGG pathway klx00790
Organism: Klebsiella sp. PCX (Prokaryotes > Bacteria > Enterobacteria > Klebsiella)
Derived from the reference map by orthology, which does not show that the pathway is active here.
Only part of this genome's gene assignments is listed here.
Class: Metabolism > Metabolism of cofactors and vitamins

PreQ1 biosynthesis, GTP => 7-Aminomethyl-7-deazaguanine (module M00988, complete in this genome)
(1) GTP => Formamidopyrimidine nucleoside triphosphate. GTP + H2O <=> Formamidopyrimidine nucleoside triphosphate (R00428, EC 3.5.4.16). Catalysed by GTP cyclohydrolase IA: folE (GQR96_16900).
(2) Formamidopyrimidine nucleoside triphosphate => 2,5-Diaminopyrimidine nucleoside triphosphate. Formamidopyrimidine nucleoside triphosphate + H2O <=> 2,5-Diaminopyrimidine nucleoside triphosphate + Formate (R05046, EC 3.5.4.16). Catalysed by GTP cyclohydrolase IA: folE.
(3) 2,5-Diaminopyrimidine nucleoside triphosphate <=> 2,5-Diamino-6-(5'-triphosphoryl-3',4'-trihydroxy-2'-oxopentyl)-amino-4-oxopyrimidine (R05048, EC 3.5.4.16). Catalysed by GTP cyclohydrolase IA: folE.
(4) 2,5-Diamino-6-(5'-triphosphoryl-3',4'-trihydroxy-2'-oxopentyl)-amino-4-oxopyrimidine => 7,8-Dihydroneopterin 3'-triphosphate. 7,8-Dihydroneopterin 3'-triphosphate + H2O <=> 2,5-Diamino-6-(5'-triphosphoryl-3',4'-trihydroxy-2'-oxopentyl)-amino-4-oxopyrimidine (R04639, EC 3.5.4.16). Catalysed by GTP cyclohydrolase IA: folE.
(5) 7,8-Dihydroneopterin 3'-triphosphate => 6-Carboxy-5,6,7,8-tetrahydropterin. 7,8-Dihydroneopterin 3'-triphosphate + H2O <=> 6-Carboxy-5,6,7,8-tetrahydropterin + Acetaldehyde + Triphosphate (R09959, EC 4.1.2.50). Catalysed by 6-pyruvoyltetrahydropterin/6-carboxytetrahydropterin synthase: queD (GQR96_19455).
(6) 6-Carboxy-5,6,7,8-tetrahydropterin => 7-Carboxy-7-carbaguanine. 6-Carboxy-5,6,7,8-tetrahydropterin <=> 7-Carboxy-7-carbaguanine + Ammonia (R10002, EC 4.3.99.3). Catalysed by 7-carboxy-7-deazaguanine synthase: queE (GQR96_19460).
(7) 7-Carboxy-7-carbaguanine => 7-Cyano-7-carbaguanine. 2 ATP + Ammonia + 7-Carboxy-7-carbaguanine <=> 2 AMP + 2 Diphosphate + 7-Cyano-7-carbaguanine (R09978, EC 6.3.4.20). Catalysed by 7-cyano-7-deazaguanine synthase: queC (GQR96_05535).
(8) 7-Cyano-7-carbaguanine => 7-Aminomethyl-7-carbaguanine. 7-Aminomethyl-7-carbaguanine + 2 NADP+ <=> 7-Cyano-7-carbaguanine + 2 NADPH + 2 H+ (R07605, EC 1.7.1.13). Catalysed by 7-cyano-7-deazaguanine reductase: queF (GQR96_19540).

Tetrahydrofolate biosynthesis, GTP => THF (module M00126, partly present)
(1) GTP => Formamidopyrimidine nucleoside triphosphate. Reaction R00428 (folE), as in step 1 of module M00988.
(2) Formamidopyrimidine nucleoside triphosphate => 2,5-Diaminopyrimidine nucleoside triphosphate. Reaction R05046 (folE), as in step 2 of module M00988.
(3) 2,5-Diaminopyrimidine nucleoside triphosphate => 2,5-Diamino-6-(5'-triphosphoryl-3',4'-trihydroxy-2'-oxopentyl)-amino-4-oxopyrimidine. Reaction R05048 (folE), as in step 3 of module M00988.
(4) 2,5-Diamino-6-(5'-triphosphoryl-3',4'-trihydroxy-2'-oxopentyl)-amino-4-oxopyrimidine => 7,8-Dihydroneopterin 3'-triphosphate. Reaction R04639 (folE), as in step 4 of module M00988.
(5) 7,8-Dihydroneopterin 3'-triphosphate => Dihydroneopterin phosphate. 7,8-Dihydroneopterin 3'-triphosphate + H2O <=> Dihydroneopterin phosphate + Diphosphate (R04638, EC 3.6.1.67). Catalysed by dihydroneopterin triphosphate diphosphatase: nudB (GQR96_15490).
(6) Dihydroneopterin phosphate => 7,8-Dihydroneopterin. Reaction R04621.
- Alternative to steps 5-6: 7,8-Dihydroneopterin 3'-triphosphate => 7,8-Dihydroneopterin. 7,8-Dihydroneopterin 3'-triphosphate + 3 H2O <=> 7,8-Dihydroneopterin + 3 Orthophosphate (R04620, EC 3.1.3.1). Catalysed by alkaline phosphatase: phoA (GQR96_05130).
(7) 7,8-Dihydroneopterin => 6-(Hydroxymethyl)-7,8-dihydropterin. 7,8-Dihydroneopterin <=> Glycolaldehyde + 6-(Hydroxymethyl)-7,8-dihydropterin (R03504, EC 4.1.2.25). Catalysed by 7,8-dihydroneopterin aldolase/epimerase/oxygenase: folB (GQR96_21335).
(8) 6-(Hydroxymethyl)-7,8-dihydropterin => 6-Hydroxymethyl-7,8-dihydropterin diphosphate. ATP + 6-(Hydroxymethyl)-7,8-dihydropterin <=> AMP + 6-Hydroxymethyl-7,8-dihydropterin diphosphate (R03503, EC 2.7.6.3). Catalysed by 2-amino-4-hydroxy-6-hydroxymethyldihydropteridine diphosphokinase: folK (GQR96_04185).
(9) From the product of step 7: 6-(Hydroxymethyl)-7,8-dihydropterin => Dihydropteroate. 6-(Hydroxymethyl)-7,8-dihydropterin + 4-Aminobenzoate <=> Dihydropteroate + H2O (R03066, EC 2.5.1.15). Catalysed by dihydropteroate synthase: folP (GQR96_21980).
(10) From the product of step 8: 6-Hydroxymethyl-7,8-dihydropterin diphosphate => Dihydropteroate. 6-Hydroxymethyl-7,8-dihydropterin diphosphate + 4-Aminobenzoate <=> Diphosphate + Dihydropteroate (R03067, EC 2.5.1.15). Catalysed by dihydropteroate synthase: folP.
(11) Dihydropteroate => Dihydrofolate. Reaction R02237.
(12) Dihydrofolate <=> Tetrahydrofolate. Tetrahydrofolate + NAD+ <=> Dihydrofolate + NADH + H+ (R00936, EC 1.5.1.3). Catalysed by dihydrofolate reductase: folA (GQR96_03690); dihydromonapterin reductase / dihydrofolate reductase: folM (GQR96_11090). Alternatively: Tetrahydrofolate + NADP+ <=> Dihydrofolate + NADPH + H+ (R00939, EC 1.5.1.3). Catalysed by dihydrofolate reductase: folA; dihydromonapterin reductase / dihydrofolate reductase: folM.

Molybdenum cofactor biosynthesis, GTP => molybdenum cofactor (module M00880, partly present)
(1) GTP => (8S)-3',8-Cyclo-7,8-dihydroguanosine 5'-triphosphate. GTP + S-Adenosyl-L-methionine + Reduced acceptor <=> (8S)-3',8-Cyclo-7,8-dihydroguanosine 5'-triphosphate + 5'-Deoxyadenosine + L-Methionine + Acceptor (R09394, EC 4.1.99.22). Catalysed by GTP 3',8-cyclase: moaA (GQR96_07720).
(2) (8S)-3',8-Cyclo-7,8-dihydroguanosine 5'-triphosphate => Precursor Z. (8S)-3',8-Cyclo-7,8-dihydroguanosine 5'-triphosphate + H2O <=> Precursor Z + Diphosphate (R11372, EC 4.6.1.17). Catalysed by cyclic pyranopterin monophosphate synthase: moaC (GQR96_07730).
(3) Precursor Z => Molybdopterin. Precursor Z + 2 Thiocarboxy-[sulfur-carrier protein] <=> Molybdopterin + 2 Sulfur-carrier protein (R09395, EC 2.8.1.12). Catalysed by molybdopterin synthase catalytic subunit: moaE (GQR96_07740).
(4) Molybdopterin => Adenylated molybdopterin. ATP + Molybdopterin <=> Diphosphate + Adenylated molybdopterin (R09726, EC 2.7.7.75). Catalysed by molybdopterin adenylyltransferase: moaB (GQR96_07725); molybdopterin adenylyltransferase: mog (GQR96_03510).
(5) Adenylated molybdopterin => Molybdoenzyme molybdenum cofactor. Reaction R09735.

Further reactions
- GTP => 2,5-Diamino-6-(5-phospho-D-ribosylamino)pyrimidin-4(3H)-one. GTP + 4 H2O <=> Formate + 2,5-Diamino-6-(5-phospho-D-ribosylamino)pyrimidin-4(3H)-one + 2 Orthophosphate (R00425, EC 3.5.4.25). Catalysed by GTP cyclohydrolase II: ribA (GQR96_10175).
- 7,8-Dihydroneopterin 3'-triphosphate => 6-Pyruvoyltetrahydropterin. 7,8-Dihydroneopterin 3'-triphosphate <=> 6-Pyruvoyltetrahydropterin + Triphosphate (R04286, EC 4.2.3.12). Catalysed by 6-pyruvoyltetrahydropterin/6-carboxytetrahydropterin synthase: queD.
- 7,8-Dihydroneopterin 3'-triphosphate <=> 7,8-Dihydromonapterin 3'-triphosphate (R11082, EC 5.1.99.7). Catalysed by D-erythro-7,8-dihydroneopterin triphosphate epimerase: folX (GQR96_17445).
- 7,8-Dihydroneopterin => 7,8-Dihydroxanthopterin. 7,8-Dihydroneopterin + Oxygen <=> 7,8-Dihydroxanthopterin + Formate + Glycolaldehyde (R11037, EC 1.13.11.81). Catalysed by 7,8-dihydroneopterin aldolase/epimerase/oxygenase: folB.
- 7,8-Dihydroneopterin <=> 7,8-Dihydromonapterin (R11073, EC 5.1.99.8). Catalysed by 7,8-dihydroneopterin aldolase/epimerase/oxygenase: folB.
- 7,8-Dihydromonapterin => 5,6,7,8-Tetrahydromonapterin. 5,6,7,8-Tetrahydromonapterin + NADP+ <=> 7,8-Dihydromonapterin + NADPH + H+ (R11019, EC 1.5.1.50). Catalysed by dihydromonapterin reductase / dihydrofolate reductase: folM.
- Dihydrofolate <=> Folate. Dihydrofolate + NAD+ <=> Folate + NADH + H+ (R02235, EC 1.5.1.3). Catalysed by dihydrofolate reductase: folA.
- Folate => Tetrahydrofolate. Tetrahydrofolate + 2 NAD+ <=> Folate + 2 NADH + 2 H+ (R00937, EC 1.5.1.3). Catalysed by dihydrofolate reductase: folA.
- Folate => Tetrahydrofolate. Tetrahydrofolate + 2 NADP+ <=> Folate + 2 NADPH + 2 H+ (R00940, EC 1.5.1.3). Catalysed by dihydrofolate reductase: folA.
- Dihydrofolate <=> Folate. Dihydrofolate + NADP+ <=> Folate + NADPH + H+ (R02236, EC 1.5.1.3). Catalysed by dihydrofolate reductase: folA.
- 7,8-Dihydrobiopterin => Tetrahydrobiopterin. Tetrahydrobiopterin + NADP+ <=> 7,8-Dihydrobiopterin + NADPH + H+ (R11765, EC 1.5.1.3). Catalysed by dihydrofolate reductase: folA.
- Chorismate => 4-Amino-4-deoxychorismate. Chorismate + L-Glutamine <=> 4-Amino-4-deoxychorismate + L-Glutamate (R01716, EC 2.6.1.85). Catalysed by para-aminobenzoate synthetase component II: pabA (GQR96_22830); para-aminobenzoate synthetase component I: pabB (GQR96_15195).
- 4-Amino-4-deoxychorismate => 4-Aminobenzoate. 4-Amino-4-deoxychorismate <=> 4-Aminobenzoate + Pyruvate (R05553, EC 4.1.3.38). Catalysed by 4-amino-4-deoxychorismate lyase: pabC (GQR96_09165).

Modules complete in this genome
- PreQ1 biosynthesis, GTP => 7-Aminomethyl-7-deazaguanine (M00988)
